Exchange and demand reactions in Lactiplantibacillus plantarum
Subsystem of Lactobacillus plantarum strain RI-422 (Tjmoutinho/Lactobacillus), a genome-scale metabolic model of Lactiplantibacillus plantarum. It holds 104 reactions.

Boundary reactions, extracellular, both ways: H+; L-methionine R-oxide; Pb; Glycine; L-alanylglycine; ala-L-Thr-L; ala-L-glu-L; Salicin; Cd2+; GLUM; D-Fructose; Glycerol-3-phosphate; H2O; L-Glutamate; Na+; Cu2+; L-Arabinose; D-Mannitol; Cys-Gly; GLCN; NH3; Ni2+; Fe2+; Maltose; Glycerol; Gly-Met; Phosphate; L-Methionine; Choline sulfate; Zn2+; Choline; ala-L-asp-L; Sucrose; Dulcose; Gly-Phe; D-Serine; L-Serine; Xylose; Ferrichrome; D-Methionine; N-Acetyl-D-glucosamine; Butyro-betaine; Gly-Cys; Ursin; XAN; Gly-Gln; Allantoin; Riboflavin; Sorbitol; D-Alanine; Galactose; Cytosine; Mg; L-Malate; D-Mannose; Thiamin; L-Lactate; L-Lysine; BET; Gly-Tyr; fe3; Mn2+; Co2+; ARSENOBETAINE; L-Methionine S-oxide; 2-Oxoglutarate; Hg2+; Ala-Leu; gly-asp-L; D-Glucose; Citrate; Succinate; TRHL; D-Ribose; HYXN; crotonobetaine; gly-pro-L; Gly-Leu; BIOT; O2; gly-glu-L; Ala-Gln; Uracil; L-Glutamine; met-L-ala-L; gly-asn-L; K+; Ala-His; CELB; CO2; Cl-; Menaquinone 7; ocdca; L-Isoleucine; Ca2+; Heme; Spermidine; PAN; Nicotinamide ribonucleotide; Sulfate; L-Valine; Lanosterol; Folate.
Boundary reactions, cytosol, both ways: Biomass.